One subsystem of Lactobacillus pentosus strain RI-031 (Tjmoutinho/Lactobacillus), a genome-scale metabolic model of Lactiplantibacillus pentosus: 10 reactions and 17 genes.
The model file names no subsystems; reactions are grouped by the subsystem or pathway that their identifiers have in BiGG, VMH, KEGG or MetaCyc, so a group may be only a fragment of its pathway.

- 2 Cytochrome c3+ + D-Lactate ⇌ Pyruvate + 2 H+ + 2 Cytochrome c2+ in the cytosol. (R)-Lactate:ferricytochrome-c 2-oxidoreductase (EC 1.1.2.4), encoded by 1589_._20_._peg_._1421 or 1589_._20_._peg_._1589.
- O2 + Phosphate + Pyruvate + H+ → CO2 + H2O2 + Acetylphosphate in the cytosol. Pyruvate:oxygen 2-oxidoreductase (phosphorylating) (EC 1.2.3.3), encoded by 1589_._20_._peg_._1207 or 1589_._20_._peg_._1209 or 1589_._20_._peg_._3353.
- H2O + ATP + Pyruvate → Phosphate + AMP + Phosphoenolpyruvate + 3 H+ in the cytosol. ATP:pyruvate,water phosphotransferase (EC 2.7.9.2), encoded by 1589_._20_._peg_._1574.
- NAD + D-Lactate ⇌ NADH + Pyruvate + H+ in the cytosol. (R)-Lactate:NAD+ oxidoreductase (EC 1.1.1.28), encoded by (1589_._20_._peg_._1421 or 1589_._20_._peg_._1589) or (1589_._20_._peg_._1421 or 1589_._20_._peg_._1589).
- 2 Cytochrome c3+ + L-Lactate ⇌ Pyruvate + 2 H+ + 2 Cytochrome c2+ in the cytosol. (S)-Lactate:ferricytochrome-c 2-oxidoreductase (EC 1.1.2.3), encoded by 1589_._20_._peg_._1787 or 1589_._20_._peg_._2307 or 1589_._20_._peg_._25 or 1589_._20_._peg_._3223 or 1589_._20_._peg_._816.
- Acetyl-CoA + Formate ⇌ CoA + Pyruvate in the cytosol. Acetyl-CoA:formate C-acetyltransferase (EC 2.3.1.54), encoded by 1589_._20_._peg_._1860 or 1589_._20_._peg_._1859.
- Oxaloacetate + H+ → CO2 + Pyruvate in the cytosol. oxaloacetate carboxy-lyase (pyruvate-forming) (EC 1.1.1.38, 1.1.1.40, 4.1.1.112), encoded by 1589_._20_._peg_._998.
- NAD + L-Malate → NADH + CO2 + Pyruvate in the cytosol. (S)-malate:NAD+ oxidoreductase (decarboxylating) (EC 1.1.1.38, 1.1.1.39), encoded by 1589_._20_._peg_._1830.
- NADP + L-Malate → NADPH + CO2 + Pyruvate in the cytosol. (S)-Malate:NADP+ oxidoreductase(oxaloacetate-decarboxylating) (EC 1.1.1.40), encoded by 1589_._20_._peg_._1790.
- L-Lactate ⇌ Formate + Acetaldehyde in the cytosol. (S)-lactate acetaldehyde-lyase (formate-forming) (EC 4.1.2.36), encoded by 1589_._20_._peg_._77.

Subsystem: Pyruvate metabolism